Transport in Firmicutes bacterium CAG:424 (metagenomic species pangenome msp_0182)
Subsystem of Gut microbiome atlas model msp_0182, a genome-scale metabolic model of Firmicutes bacterium CAG:424 (metagenomic species pangenome msp_0182). It holds 162 reactions.
The model file names no subsystems; reactions are grouped by the subsystem or pathway that their identifiers have in BiGG, VMH, KEGG or MetaCyc, so a group may be only a fragment of its pathway.

reaction | equation | compartment | EC | gene rule | PMID
t_Cl | Cl- [boundary] <=> Cl- [cytosol] | several | - | - | -
t_Sulfate | Sulfate [boundary] <=> Sulfate [cytosol] | several | - | - | -
t_Cu2+ | Cu2+ [boundary] <=> Cu2+ [cytosol] | several | - | - | -
t_Mg | Mg [boundary] <=> Mg [cytosol] | several | - | - | -
t_Ca2+ | Ca2+ [boundary] <=> Ca2+ [cytosol] | several | - | - | -
t_NH3 | NH3 [boundary] <=> NH3 [cytosol] | several | - | - | -
t_H2O | H2O [boundary] <=> H2O [cytosol] | several | - | - | -
t_Biomass | Biomass [boundary] <=> Biomass [cytosol] | several | - | - | -
t_D-Lactate | D-Lactate [boundary] <=> D-Lactate [cytosol] | several | - | - | -
t_Ethanol | Ethanol [boundary] <=> Ethanol [cytosol] | several | - | - | -
t_Formate | Formate [boundary] <=> Formate [cytosol] | several | - | - | -
t_H2 | H2 [boundary] <=> H2 [cytosol] | several | - | - | -
t_L-Lactate | L-Lactate [boundary] <=> L-Lactate [cytosol] | several | - | - | -
t_Nitrite | Nitrite [boundary] <=> Nitrite [cytosol] | several | - | - | -
t_Phosphate | Phosphate [boundary] <=> Phosphate [cytosol] | several | - | - | -
t_Propionate | Propionate [boundary] <=> Propionate [cytosol] | several | - | - | -
t_O2 | O2 [boundary] <=> O2 [cytosol] | several | - | - | -
t_D-Glucose | D-Glucose [boundary] <=> D-Glucose [cytosol] | several | - | - | -
t_CO2 | CO2 [boundary] <=> CO2 [cytosol] | several | - | - | -
t_Acetate | Acetate [boundary] <=> Acetate [cytosol] | several | - | - | -
t_Succinate | Succinate [boundary] <=> Succinate [cytosol] | several | - | - | -
t_H2S | H2S [boundary] <=> H2S [cytosol] | several | - | - | -
t_Fe2 | Fe2+ [boundary] <=> Fe2+ [cytosol] | several | - | - | -
t_fe3 | fe3 [boundary] <=> fe3 [cytosol] | several | - | - | -
t_Acetaldehyde | Acetaldehyde [boundary] <=> Acetaldehyde [cytosol] | several | - | - | -
t_Adenosine | Adenosine [boundary] <=> Adenosine [cytosol] | several | - | - | -
t_AMP | AMP [boundary] <=> AMP [cytosol] | several | - | - | -
t_Amylotriose | Amylotriose [boundary] <=> Amylotriose [cytosol] | several | - | - | -
t_BIOT | BIOT [boundary] <=> BIOT [cytosol] | several | - | - | -
t_Choline | Choline [boundary] <=> Choline [cytosol] | several | - | - | -
t_Cytidine | Cytidine [boundary] <=> Cytidine [cytosol] | several | - | - | -
t_Cytosine | Cytosine [boundary] <=> Cytosine [cytosol] | several | - | - | -
t_DAlanine | D-Alanine [boundary] <=> D-Alanine [cytosol] | several | - | - | -
t_Deoxyadenosine | Deoxyadenosine [boundary] <=> Deoxyadenosine [cytosol] | several | - | - | -
t_Deoxycytidine | Deoxycytidine [boundary] <=> Deoxycytidine [cytosol] | several | - | - | -
t_Deoxyguanosine | Deoxyguanosine [boundary] <=> Deoxyguanosine [cytosol] | several | - | - | -
t_Deoxyinosine | Deoxyinosine [boundary] <=> Deoxyinosine [cytosol] | several | - | - | -
t_Deoxyuridine | Deoxyuridine [boundary] <=> Deoxyuridine [cytosol] | several | - | - | -
t_DRibose | D-Ribose [boundary] <=> D-Ribose [cytosol] | several | - | - | -
t_GLUM | GLUM [boundary] <=> GLUM [cytosol] | several | - | - | -
t_Glycerol | Glycerol [boundary] <=> Glycerol [cytosol] | several | - | - | -
t_GSH | GSH [boundary] <=> GSH [cytosol] | several | - | - | -
t_Guanine | Guanine [boundary] <=> Guanine [cytosol] | several | - | - | -
t_H2S2O3 | H2S2O3 [boundary] <=> H2S2O3 [cytosol] | several | - | - | -
t_Heme | Heme [boundary] <=> Heme [cytosol] | several | - | - | -
t_Homocysteine | Homocysteine [boundary] <=> Homocysteine [cytosol] | several | - | - | -
t_HYXN | HYXN [boundary] <=> HYXN [cytosol] | several | - | - | -
t_Inosine | Inosine [boundary] <=> Inosine [cytosol] | several | - | - | -
t_LACT | LACT [boundary] <=> LACT [cytosol] | several | - | - | -
t_LAlanine | L-Alanine [boundary] <=> L-Alanine [cytosol] | several | - | - | -
t_LArabinose | L-Arabinose [boundary] <=> L-Arabinose [cytosol] | several | - | - | -
t_LArginine | L-Arginine [boundary] <=> L-Arginine [cytosol] | several | - | - | -
t_LAsparagine | L-Asparagine [boundary] <=> L-Asparagine [cytosol] | several | - | - | -
t_LAspartate | L-Aspartate [boundary] <=> L-Aspartate [cytosol] | several | - | - | -
t_LCysteine | L-Cysteine [boundary] <=> L-Cysteine [cytosol] | several | - | - | -
t_LGlutamate | L-Glutamate [boundary] <=> L-Glutamate [cytosol] | several | - | - | -
t_LGlutamine | L-Glutamine [boundary] <=> L-Glutamine [cytosol] | several | - | - | -
t_LHistidine | L-Histidine [boundary] <=> L-Histidine [cytosol] | several | - | - | -
t_LInositol | L-Inositol [boundary] <=> L-Inositol [cytosol] | several | - | - | -
t_LIsoleucine | L-Isoleucine [boundary] <=> L-Isoleucine [cytosol] | several | - | - | -
t_LLeucine | L-Leucine [boundary] <=> L-Leucine [cytosol] | several | - | - | -
t_LLysine | L-Lysine [boundary] <=> L-Lysine [cytosol] | several | - | - | -
t_LMethionine | L-Methionine [boundary] <=> L-Methionine [cytosol] | several | - | - | -
t_LPhenylalanine | L-Phenylalanine [boundary] <=> L-Phenylalanine [cytosol] | several | - | - | -
t_LThreonine | L-Threonine [boundary] <=> L-Threonine [cytosol] | several | - | - | -
t_LTryptophan | L-Tryptophan [boundary] <=> L-Tryptophan [cytosol] | several | - | - | -
t_LTyrosine | L-Tyrosine [boundary] <=> L-Tyrosine [cytosol] | several | - | - | -
t_LValine | L-Valine [boundary] <=> L-Valine [cytosol] | several | - | - | -
t_Maltose | Maltose [boundary] <=> Maltose [cytosol] | several | - | - | -
t_Niacin | Niacin [boundary] <=> Niacin [cytosol] | several | - | - | -
t_Ornithine | Ornithine [boundary] <=> Ornithine [cytosol] | several | - | - | -
t_PPi | PPi [boundary] <=> PPi [cytosol] | several | - | - | -
t_Pyridoxol | Pyridoxol [boundary] <=> Pyridoxol [cytosol] | several | - | - | -
t_XAN | XAN [boundary] <=> XAN [cytosol] | several | - | - | -
t_5Deoxyadenosine | 5'-Deoxyadenosine [boundary] <=> 5'-Deoxyadenosine [cytosol] | several | - | - | -
t_Acetoacetate | Acetoacetate [boundary] <=> Acetoacetate [cytosol] | several | - | - | -
t_Calomide | Calomide [boundary] <=> Calomide [cytosol] | several | - | - | -
t_Carnosine | Carnosine [boundary] <=> Carnosine [cytosol] | several | - | - | -
t_Cbl | Cbl [boundary] <=> Cbl [cytosol] | several | - | - | -
t_Citrate | Citrate [boundary] <=> Citrate [cytosol] | several | - | - | -
t_CysGly | Cys-Gly [boundary] <=> Cys-Gly [cytosol] | several | - | - | -
t_Dulcose | Dulcose [boundary] <=> Dulcose [cytosol] | several | - | - | -
t_Glycine | Glycine [boundary] <=> Glycine [cytosol] | several | - | - | -
t_Glycolaldehyde | Glycolaldehyde [boundary] <=> Glycolaldehyde [cytosol] | several | - | - | -
t_LProline | L-Proline [boundary] <=> L-Proline [cytosol] | several | - | - | -
t_Maltohexaose | Maltohexaose [boundary] <=> Maltohexaose [cytosol] | several | - | - | -
t_Methanol | Methanol [boundary] <=> Methanol [cytosol] | several | - | - | -
t_NAcetylDglucosamine | N-Acetyl-D-glucosamine [boundary] <=> N-Acetyl-D-glucosamine [cytosol] | several | - | - | -
t_PM | PM [boundary] <=> PM [cytosol] | several | - | - | -
t_Putrescine | Putrescine [boundary] <=> Putrescine [cytosol] | several | - | - | -
t_Pyridoxal | Pyridoxal [boundary] <=> Pyridoxal [cytosol] | several | - | - | -
t_Riboflavin | Riboflavin [boundary] <=> Riboflavin [cytosol] | several | - | - | -
t_Sorbitol | Sorbitol [boundary] <=> Sorbitol [cytosol] | several | - | - | -
t_Spermidine | Spermidine [boundary] <=> Spermidine [cytosol] | several | - | - | -
t_Sucrose | Sucrose [boundary] <=> Sucrose [cytosol] | several | - | - | -
t_Taurine | Taurine [boundary] <=> Taurine [cytosol] | several | - | - | -
t_Thiamin | Thiamin [boundary] <=> Thiamin [cytosol] | several | - | - | -
t_Thyminose | Thyminose [boundary] <=> Thyminose [cytosol] | several | - | - | -
t_TRHL | TRHL [boundary] <=> TRHL [cytosol] | several | - | - | -
t_Tyramine | Tyramine [boundary] <=> Tyramine [cytosol] | several | - | - | -
t_Uracil | Uracil [boundary] <=> Uracil [cytosol] | several | - | - | -
t_Uridine | Uridine [boundary] <=> Uridine [cytosol] | several | - | - | -
t_Mn2+ | Mn2+ [boundary] <=> Mn2+ [cytosol] | several | - | - | -
t_Formaldehyde | Formaldehyde [boundary] <=> Formaldehyde [cytosol] | several | - | - | -
t_Fumarate | Fumarate [boundary] <=> Fumarate [cytosol] | several | - | - | -
t_Oxidized glutathione | Oxidized glutathione [boundary] <=> Oxidized glutathione [cytosol] | several | - | - | -
t_Adenine | Adenine [boundary] <=> Adenine [cytosol] | several | - | - | -
t_Nicotinamide | Nicotinamide [boundary] <=> Nicotinamide [cytosol] | several | - | - | -
t_4-Hydroxybenzoate | 4-Hydroxybenzoate [boundary] <=> 4-Hydroxybenzoate [cytosol] | several | - | - | -
t_Co2+ | Co2+ [boundary] <=> Co2+ [cytosol] | several | - | - | -
t_D-Glutamate | D-Glutamate [boundary] <=> D-Glutamate [cytosol] | several | - | - | -
t_Nitrate | Nitrate [boundary] <=> Nitrate [cytosol] | several | - | - | -
t_Chorismate | Chorismate [boundary] <=> Chorismate [cytosol] | several | - | - | -
t_Folate | Folate [boundary] <=> Folate [cytosol] | several | - | - | -
t_N-Acetyl-D-mannosamine | N-Acetyl-D-mannosamine [boundary] <=> N-Acetyl-D-mannosamine [cytosol] | several | - | - | -
t_Siroheme | Siroheme [boundary] <=> Siroheme [cytosol] | several | - | - | -
t_Menaquinone 7 | Menaquinone 7 [boundary] <=> Menaquinone 7 [cytosol] | several | - | - | -
NADH dehydrogenase (menaquinone-7 & 4 protons) | NADH [cytosol] + 5 H+ [cytosol] + Menaquinone 7 [cytosol] => NAD [cytosol] + mql7 [cytosol] + 4 H+ [extracellularC] | several | 1.6.5.3 | - | -
NADH dehydrogenase (Menaquinone 7 & 2 protons) | NADH [cytosol] + 3 H+ [cytosol] + Menaquinone 7 [cytosol] => NAD [cytosol] + mql7 [cytosol] + 2 H+ [extracellularC] | several | - | - | -
t_2-Demethylmenaquinone 8 | 2-Demethylmenaquinone 8 [boundary] <=> 2-Demethylmenaquinone 8 [cytosol] | several | - | - | -
NADH dehydrogenase (demethylmenaquinone-8 & 3 protons) (periplasm) | NADH [cytosol] + 2-Demethylmenaquinone 8 [cytosol] + H+ [extracellularC] => NAD [cytosol] + 2-Demethylmenaquinol 8 [cytosol] | several | 1.6.5.3 | - | -
NADH dehydrogenase (demethylmenaquinone-8 & 2.8 protons) | NADH [cytosol] + 3.8 H+ [cytosol] + 2-Demethylmenaquinone 8 [cytosol] => NAD [cytosol] + 2-Demethylmenaquinol 8 [cytosol] + 2.8 H+ [extracellularC] | several | 1.6.5.3 | - | -
t_Menaquinone 8 | Menaquinone 8 [boundary] <=> Menaquinone 8 [cytosol] | several | - | - | -
NADH dehydrogenase (menaquinone-8 & 3 protons) (periplasm) | NADH [cytosol] + 4 H+ [cytosol] + Menaquinone 8 [cytosol] => NAD [cytosol] + Menaquinol 8 [cytosol] + 3 H+ [extracellularC] | several | 1.6.5.3 | - | -
NADH dehydrogenase (menaquinone-8 & 2 protons) | NADH [cytosol] + 3 H+ [cytosol] + Menaquinone 8 [cytosol] => NAD [cytosol] + Menaquinol 8 [cytosol] + 2 H+ [extracellularC] | several | 1.6.5.3 | - | -
t_Ubiquinone-8 | Ubiquinone-8 [boundary] <=> Ubiquinone-8 [cytosol] | several | - | - | -
t_2-Oxobutyrate | 2-Oxobutyrate [boundary] <=> 2-Oxobutyrate [cytosol] | several | - | - | -
t_3MOP | 3MOP [boundary] <=> 3MOP [cytosol] | several | - | - | -
t_ABEE | ABEE [boundary] <=> ABEE [cytosol] | several | - | - | -
t_Neu5Ac | Neu5Ac [boundary] <=> Neu5Ac [cytosol] | several | - | - | -
t_Glycerol-3-phosphate | Glycerol-3-phosphate [boundary] <=> Glycerol-3-phosphate [cytosol] | several | - | - | -
t_H+ | H+ [boundary] <=> H+ [cytosol] | several | - | - | -
t_indol | indol [boundary] <=> indol [cytosol] | several | - | - | -
t_Nicotinamide ribonucleotide | Nicotinamide ribonucleotide [boundary] <=> Nicotinamide ribonucleotide [cytosol] | several | - | - | -
t_PAN | PAN [boundary] <=> PAN [cytosol] | several | - | - | -
t_Pyridoxal phosphate | Pyridoxal phosphate [boundary] <=> Pyridoxal phosphate [cytosol] | several | - | - | -
t_Zn2+ | Zn2+ [boundary] <=> Zn2+ [cytosol] | several | - | - | -
t_1,2-Diacyl-sn-glycerol dioctadecanoyl | 1,2-Diacyl-sn-glycerol dioctadecanoyl [boundary] <=> 1,2-Diacyl-sn-glycerol dioctadecanoyl [cytosol] | several | - | - | -
t_meso-2,6-Diaminopimelate | meso-2,6-Diaminopimelate [boundary] <=> meso-2,6-Diaminopimelate [cytosol] | several | - | - | -
t_L-Serine | L-Serine [boundary] <=> L-Serine [cytosol] | several | - | - | -
t_D-Fructose | D-Fructose [boundary] <=> D-Fructose [cytosol] | several | - | - | -
t_D-Mannose | D-Mannose [boundary] <=> D-Mannose [cytosol] | several | - | - | -
t_beta D-Galactose | beta D-Galactose [boundary] <=> beta D-Galactose [cytosol] | several | - | - | -
t_L-Fucose | L-Fucose [boundary] <=> L-Fucose [cytosol] | several | - | - | -
t_Arabinan | Arabinan [boundary] <=> Arabinan [cytosol] | several | - | - | -
t_Starch | Starch [boundary] <=> Starch [cytosol] | several | - | - | -
t_octanoate | octanoate [boundary] <=> octanoate [cytosol] | several | - | - | -
t_Melibiose | Melibiose [boundary] <=> Melibiose [cytosol] | several | - | - | -
t_Linolenate | Linolenate [boundary] <=> Linolenate [cytosol] | several | - | - | -
t_Amylose | Amylose [boundary] <=> Amylose [cytosol] | several | - | - | -
t_Linoleate | Linoleate [boundary] <=> Linoleate [cytosol] | several | - | - | -
t_Raffinose_Melitose | Melitose [boundary] <=> Melitose [cytosol] | several | - | - | -
t_Isovaleric_acid | Isovaleric acid [boundary] <=> Isovaleric acid [cytosol] | several | - | - | -
t_H2O2 | H2O2 [boundary] <=> H2O2 [cytosol] | several | - | - | -
t_Nitric_oxide | NO [boundary] <=> NO [cytosol] | several | - | - | -
NADH dehydrogenase (ubiquinone-8 & 3 protons) (periplasm) | NADH [cytosol] + 4 H+ [cytosol] + Ubiquinone-8 [cytosol] => NAD [cytosol] + Ubiquinol-8 [cytosol] + 3 H+ [extracellularC] | several | 1.6.5.3 | - | -
NADH:ubiquinone oxidoreductase | QH2 [cytosol] => Q [cytosol] + 2 H+ [extracellularC] | several | 1.6.5.3, 1.6.99.3 | - | -
NADH dehydrogenase (ubiquinone-8 & 4 protons) | NADH [cytosol] + 5 H+ [cytosol] + Ubiquinone-8 [cytosol] => NAD [cytosol] + Ubiquinol-8 [cytosol] + 4 H+ [extracellularC] | several | 1.6.5.3 | - | -
NADH dehydrogenase (methylmenaquinone-7 & 4 protons) | NADH [cytosol] + 5 H+ [cytosol] + methylmenaquinone 7 [cytosol] => NAD [cytosol] + methymenaquinol 7 [cytosol] + 4 H+ [extracellularC] | several | 1.6.5.3 | - | -
NADH dehydrogenase (ubiquinone-8 & 3.5 protons) | NADH [cytosol] + 4.5 H+ [cytosol] + Ubiquinone-8 [cytosol] => NAD [cytosol] + Ubiquinol-8 [cytosol] + 3.5 H+ [extracellularC] | several | 1.6.5.3 | - | -
t_Sulfite | Sulfite [boundary] <=> Sulfite [cytosol] | several | - | - | -
t_Nitrogen | N2 [boundary] <=> N2 [cytosol] | several | - | - | -